A KEGG organism pathway
Organism: Chlamydia trachomatis RC-J/953 (Prokaryotes > Bacteria > Chlamydiota > Chlamydia)
Genes are placed on KEGG's reference pathway by orthology. The organism may not use every step.

Reactions:
L-Aspartate => 4-Phospho-L-aspartate. ATP + L-Aspartate <=> ADP + 4-Phospho-L-aspartate (R00480, EC 2.7.2.4). Catalysed by aspartate kinase: CTRC953_01880.
4-Phospho-L-aspartate => L-Aspartate 4-semialdehyde. L-Aspartate 4-semialdehyde + Orthophosphate + NADP+ <=> 4-Phospho-L-aspartate + NADPH + H+ (R02291, EC 1.2.1.11). Catalysed by aspartate-semialdehyde dehydrogenase: CTRC953_01885.
Links 2-Oxoglutarate + L-Phenylalanine and L-Glutamate + Phenylpyruvate. L-Phenylalanine + 2-Oxoglutarate <=> Phenylpyruvate + L-Glutamate (R00694, EC 2.6.1.1). Catalysed by aspartate aminotransferase: CTRC953_03350.
Links 2-Oxoglutarate + L-Tyrosine and L-Glutamate + 3-(4-Hydroxyphenyl)pyruvate. L-Tyrosine + 2-Oxoglutarate <=> 3-(4-Hydroxyphenyl)pyruvate + L-Glutamate (R00734, EC 2.6.1.1). Catalysed by aspartate aminotransferase: CTRC953_03350.
2-Oxoglutarate => Succinyl-CoA. 2-Oxoglutarate + CoA + NAD+ <=> Succinyl-CoA + CO2 + NADH + H+ (R08549, EC 1.2.1.105). Catalysed by 2-oxoglutarate dehydrogenase E1 component: sucA (CTRC953_00290); dihydrolipoyl dehydrogenase: CTRC953_02930; 2-oxoglutarate dehydrogenase E2 component (dihydrolipoamide succinyltransferase): CTRC953_00295, CTRC953_02075.
2-Oxoadipate => Glutaryl-CoA. 2-Oxoadipate + CoA + NAD+ <=> Glutaryl-CoA + CO2 + NADH + H+ (R01933, EC 1.2.1.-). Catalysed by dihydrolipoyl dehydrogenase: CTRC953_02930; 2-oxoglutarate dehydrogenase E2 component (dihydrolipoamide succinyltransferase): CTRC953_00295, CTRC953_02075.
Pyruvate => Acetyl-CoA. Pyruvate + CoA + NAD+ <=> Acetyl-CoA + CO2 + NADH + H+ (R00209, EC 1.2.1.104). Catalysed by pyruvate dehydrogenase E1 component subunit alpha: CTRC953_01260; pyruvate dehydrogenase E1 component subunit beta: CTRC953_01265; dihydrolipoyl dehydrogenase: CTRC953_02930; pyruvate dehydrogenase E2 component (dihydrolipoyllysine-residue acetyltransferase): CTRC953_01270.
3-Methyl-2-oxobutanoic acid => 2-Methylpropanoyl-CoA. 3-Methyl-2-oxobutanoic acid + CoA + NAD+ <=> 2-Methylpropanoyl-CoA + CO2 + NADH + H+ (R01210, EC 1.2.1.25). Catalysed by dihydrolipoyl dehydrogenase: CTRC953_02930; 2-oxoisovalerate dehydrogenase E1 component: CTRC953_01755.
(S)-3-Methyl-2-oxopentanoic acid => (S)-2-Methylbutanoyl-CoA. (S)-3-Methyl-2-oxopentanoic acid + CoA + NAD+ <=> (S)-2-Methylbutanoyl-CoA + CO2 + NADH + H+ (R03171, EC 1.2.1.25). Catalysed by dihydrolipoyl dehydrogenase: CTRC953_02930; 2-oxoisovalerate dehydrogenase E1 component: CTRC953_01755.
Oxaloacetate <=> L-Aspartate. L-Aspartate + 2-Oxoglutarate <=> Oxaloacetate + L-Glutamate (R00355, EC 2.6.1.1). Catalysed by aspartate aminotransferase: CTRC953_03350.
4-Methyl-2-oxopentanoate => 3-Methylbutanoyl-CoA. 4-Methyl-2-oxopentanoate + CoA + NAD+ <=> 3-Methylbutanoyl-CoA + CO2 + NADH + H+ (R01651, EC 1.2.1.25). Catalysed by dihydrolipoyl dehydrogenase: CTRC953_02930; 2-oxoisovalerate dehydrogenase E1 component: CTRC953_01755.

Name of this pathway: 2-Oxocarboxylic acid metabolism - Chlamydia trachomatis RC-J/953
KEGG pathway cthj01210
Class: Pathway map

Modules complete in this genome:
Pyruvate oxidation, pyruvate => acetyl-CoA (M00307)
